A KEGG organism pathway
Organism: Lactococcus lactis subsp. lactis NCDO 2118 (Prokaryotes > Bacteria > Bacilli > Lactococcus)
Genes are placed on KEGG's reference pathway by orthology. The organism may not use every step.

Reaction sequence 1:
1. D-Fructose 6-phosphate => D-Glucosamine 6-phosphate. L-Glutamine + D-Fructose 6-phosphate <=> L-Glutamate + D-Glucosamine 6-phosphate (R00768, EC 2.6.1.16). Catalysed by glutamine---fructose-6-phosphate transaminase (isomerizing): glmS (NCDO2118_1063).
2. D-Glucosamine 6-phosphate => alpha-D-Glucosamine 1-phosphate. alpha-D-Glucosamine 1-phosphate <=> D-Glucosamine 6-phosphate (R02060, EC 5.4.2.10). Catalysed by phosphoglucosamine mutase: glmM (NCDO2118_0484).
3. alpha-D-Glucosamine 1-phosphate => N-Acetyl-alpha-D-glucosamine 1-phosphate. Acetyl-CoA + alpha-D-Glucosamine 1-phosphate <=> CoA + N-Acetyl-alpha-D-glucosamine 1-phosphate (R05332, EC 2.3.1.157). Catalysed by bifunctional UDP-N-acetylglucosamine pyrophosphorylase / glucosamine-1-phosphate N-acetyltransferase: glmU (NCDO2118_2003).
4. N-Acetyl-alpha-D-glucosamine 1-phosphate => UDP-N-acetyl-alpha-D-glucosamine. UTP + N-Acetyl-alpha-D-glucosamine 1-phosphate <=> Diphosphate + UDP-N-acetyl-alpha-D-glucosamine (R00416, EC 2.7.7.23). Catalysed by bifunctional UDP-N-acetylglucosamine pyrophosphorylase / glucosamine-1-phosphate N-acetyltransferase: glmU.
5. UDP-N-acetyl-alpha-D-glucosamine => UDP-N-acetyl-3-(1-carboxyvinyl)-D-glucosamine. Phosphoenolpyruvate + UDP-N-acetyl-alpha-D-glucosamine <=> UDP-N-acetyl-3-(1-carboxyvinyl)-D-glucosamine + Orthophosphate (R00660, EC 2.5.1.7). Catalysed by UDP-N-acetylglucosamine 1-carboxyvinyltransferase: murA1 (NCDO2118_0371), murA2 (NCDO2118_0532).
6. UDP-N-acetyl-3-(1-carboxyvinyl)-D-glucosamine => UDP-N-acetylmuramate. UDP-N-acetylmuramate + NAD+ <=> UDP-N-acetyl-3-(1-carboxyvinyl)-D-glucosamine + NADH + H+ (R03191, EC 1.3.1.98). Catalysed by UDP-N-acetylmuramate dehydrogenase: murB (NCDO2118_1162). Alternatively: UDP-N-acetylmuramate + NADP+ <=> UDP-N-acetyl-3-(1-carboxyvinyl)-D-glucosamine + NADPH + H+ (R03192, EC 1.3.1.98). Catalysed by UDP-N-acetylmuramate dehydrogenase: murB.

Reaction sequence 2:
1. D-Glucose 1-phosphate => dTDP-glucose. dTTP + D-Glucose 1-phosphate <=> Diphosphate + dTDP-glucose (R02328, EC 2.7.7.24). Catalysed by glucose-1-phosphate thymidylyltransferase: rmlA (NCDO2118_0188).
2. dTDP-glucose => dTDP-4-oxo-6-deoxy-D-glucose. dTDP-glucose <=> dTDP-4-oxo-6-deoxy-D-glucose + H2O (R06513, EC 4.2.1.46). Catalysed by dTDP-glucose 4,6-dehydratase: rmlB (NCDO2118_0192).
3. dTDP-4-oxo-6-deoxy-D-glucose <=> dTDP-4-dehydro-beta-L-rhamnose (R06514, EC 5.1.3.13). Catalysed by dTDP-4-dehydrorhamnose 3,5-epimerase: rmlC (NCDO2118_0190).
4. dTDP-4-dehydro-beta-L-rhamnose => dTDP-L-rhamnose. dTDP-L-rhamnose + NADP+ <=> dTDP-4-dehydro-beta-L-rhamnose + NADPH + H+ (R02777, EC 1.1.1.133). Catalysed by dTDP-4-dehydrorhamnose reductase: rmlD (NCDO2118_0193).

Reaction sequence 3:
1. alpha-D-Galactose => alpha-D-Galactose 1-phosphate. ATP + alpha-D-Galactose <=> ADP + alpha-D-Galactose 1-phosphate (R01092, EC 2.7.1.6). Catalysed by galactokinase: galK (NCDO2118_2091).
2. alpha-D-Galactose 1-phosphate => UDP-alpha-D-galactose. UDP-glucose + alpha-D-Galactose 1-phosphate <=> D-Glucose 1-phosphate + UDP-alpha-D-galactose (R00955, EC 2.7.7.12). Catalysed by UDPglucose--hexose-1-phosphate uridylyltransferase: galT (NCDO2118_2090).

Reaction sequence 4:
1. UDP-glucose <=> UDP-alpha-D-galactose (R00291, EC 5.1.3.2). Catalysed by UDP-glucose 4-epimerase: NCDO2118_0204, galE (NCDO2118_2087).
2. UDP-alpha-D-galactose <=> UDP-alpha-D-galactofuranose (R00505, EC 5.4.99.9). Catalysed by UDP-galactopyranose mutase: glf (NCDO2118_0941).

Reaction sequence 5 (genes listed for only part of it):
1. Sedoheptulose 7-phosphate <=> D-glycero-alpha-D-manno-Heptose 7-phosphate (R09769, EC 5.3.1.28). Catalysed by D-sedoheptulose 7-phosphate isomerase: gmhA (NCDO2118_2175).
2. D-glycero-alpha-D-manno-Heptose 7-phosphate => D-glycero-alpha-D-manno-Heptose 1,7-bisphosphate. D-glycero-alpha-D-manno-Heptose 7-phosphate + ATP <=> D-glycero-alpha-D-manno-Heptose 1,7-bisphosphate + ADP (R09770, EC 2.7.1.168). Catalysed by D-glycero-alpha-D-manno-heptose-7-phosphate kinase: NCDO2118_2176.
3. D-glycero-alpha-D-manno-Heptose 1,7-bisphosphate => D-glycero-alpha-D-manno-Heptose 1-phosphate. D-glycero-alpha-D-manno-Heptose 1,7-bisphosphate + H2O <=> D-glycero-alpha-D-manno-Heptose 1-phosphate + Orthophosphate (R09771, EC 3.1.3.83). Catalysed by D-glycero-D-manno-heptose 1,7-bisphosphate phosphatase: NCDO2118_2174.
4. D-glycero-alpha-D-manno-Heptose 1-phosphate => GDP-D-glycero-alpha-D-manno-heptose. Reaction R09772. No gene is listed for this step.

Reaction sequence 6 (genes listed for only part of it):
1. alpha-D-Glucose => alpha-D-Glucose 6-phosphate. ATP + alpha-D-Glucose <=> ADP + alpha-D-Glucose 6-phosphate (R01786, EC 2.7.1.2). Catalysed by glucokinase: glk (NCDO2118_2132).
2. alpha-D-Glucose 6-phosphate => D-Glucose 1-phosphate. Reaction R00959. No gene is listed for this step.
3. D-Glucose 1-phosphate => UDP-glucose. UTP + D-Glucose 1-phosphate <=> Diphosphate + UDP-glucose (R00289, EC 2.7.7.9). Catalysed by UTP--glucose-1-phosphate uridylyltransferase: hasC (NCDO2118_1392).

Further reactions:
* Sedoheptulose 7-phosphate <=> D-glycero-beta-D-manno-Heptose 7-phosphate (R05645, EC 5.3.1.28). Catalysed by D-sedoheptulose 7-phosphate isomerase: gmhA.
* D-glycero-beta-D-manno-Heptose 1,7-bisphosphate => D-glycero-beta-D-manno-Heptose 1-phosphate. D-glycero-beta-D-manno-Heptose 1,7-bisphosphate + H2O <=> D-glycero-beta-D-manno-Heptose 1-phosphate + Orthophosphate (R05647, EC 3.1.3.82). Catalysed by D-glycero-D-manno-heptose 1,7-bisphosphate phosphatase: NCDO2118_2174.
* D-Fructose 6-phosphate <=> D-Mannose 6-phosphate. D-Mannose 6-phosphate <=> D-Fructose 6-phosphate (R00772, EC 5.3.1.8). Catalysed by mannose-6-phosphate isomerase: NCDO2118_0785.
* UDP-N-acetyl-alpha-D-glucosamine <=> UDP-N-acetyl-D-mannosamine (R00420, EC 5.1.3.14). Catalysed by UDP-N-acetylglucosamine 2-epimerase (non-hydrolysing): NCDO2118_0288, NCDO2118_1295.
* D-Glucose 1-phosphate => ADP-glucose. ATP + D-Glucose 1-phosphate <=> Diphosphate + ADP-glucose (R00948, EC 2.7.7.27). Catalysed by glucose-1-phosphate adenylyltransferase: glgC (NCDO2118_0712), glgD (NCDO2118_0713).
* alpha-D-Glucose 6-phosphate <=> D-Fructose 6-phosphate (R13199, EC 5.3.1.9). Catalysed by glucose-6-phosphate isomerase: pgi (NCDO2118_2272).
* UDP-L-arabinose <=> UDP-L-arabinofuranose (R09009, EC 5.4.99.9). Catalysed by UDP-galactopyranose mutase: glf.
* D-Fructose => D-Fructose 6-phosphate. ATP + D-Fructose <=> ADP + D-Fructose 6-phosphate (R00760, EC 2.7.1.4). Catalysed by fructokinase: scrK (NCDO2118_0665), fruK (NCDO2118_1502).

This pathway is Biosynthesis of nucleotide sugars - Lactococcus lactis subsp. lactis NCDO 2118.
KEGG pathway llx01250
Class: Pathway map

Modules complete in this genome:
* UDP-Gal biosynthesis, Gal => UDP-Gal (M00554)
* dTDP-L-Rha biosynthesis, Glc-1P => dTDP-L-Rha (M00793)
* UDP-GlcNAc biosynthesis, prokaryotes, Fru-6P => UDP-GlcNAc (M00909)
* UDP-MurNAc biosynthesis, Fru-6P => UDP-MurNAc (M00995)
* UDP-Galf biosynthesis, UDP-Glc => UDP-Galf (M01004)
